A KEGG organism pathway
Organism: Sphingorhabdus sp. SMR4y (Prokaryotes > Bacteria > Alphaproteobacteria > Sphingorhabdus)
Genes are placed on KEGG's reference pathway by orthology. The organism may not use every step.

## Reaction sequence 1 (genes listed for only part of it)
Step 1: GTP => 2,5-Diamino-6-(5-phospho-D-ribosylamino)pyrimidin-4(3H)-one. GTP + 4 H2O <=> Formate + 2,5-Diamino-6-(5-phospho-D-ribosylamino)pyrimidin-4(3H)-one + 2 Orthophosphate (R00425, EC 3.5.4.25). Catalysed by GTP cyclohydrolase II: ribA (SPHFLASMR4Y_03341); 3,4-dihydroxy 2-butanone 4-phosphate synthase / GTP cyclohydrolase II: ribBA (SPHFLASMR4Y_02699).
Step 2: 2,5-Diamino-6-(5-phospho-D-ribosylamino)pyrimidin-4(3H)-one => 5-Amino-6-(5'-phosphoribosylamino)uracil. 2,5-Diamino-6-(5-phospho-D-ribosylamino)pyrimidin-4(3H)-one + H2O <=> 5-Amino-6-(5'-phosphoribosylamino)uracil + Ammonia (R03459, EC 3.5.4.26). Catalysed by diaminohydroxyphosphoribosylaminopyrimidine deaminase / 5-amino-6-(5-phosphoribosylamino)uracil reductase: ribD (SPHFLASMR4Y_02414).
Step 3: 5-Amino-6-(5'-phosphoribosylamino)uracil => 5-Amino-6-(5'-phospho-D-ribitylamino)uracil. 5-Amino-6-(5'-phospho-D-ribitylamino)uracil + NADP+ <=> 5-Amino-6-(5'-phosphoribosylamino)uracil + NADPH + H+ (R03458, EC 1.1.1.193). Catalysed by diaminohydroxyphosphoribosylaminopyrimidine deaminase / 5-amino-6-(5-phosphoribosylamino)uracil reductase: ribD.
Step 4: 5-Amino-6-(5'-phospho-D-ribitylamino)uracil => 5-Amino-6-(1-D-ribitylamino)uracil. Reaction R07280. No gene is listed for this step.
Step 5: New starting compound: D-Ribulose 5-phosphate => L-3,4-Dihydroxybutan-2-one 4-phosphate. D-Ribulose 5-phosphate <=> L-3,4-Dihydroxybutan-2-one 4-phosphate + Formate (R07281, EC 4.1.99.12). Catalysed by 3,4-dihydroxy 2-butanone 4-phosphate synthase / GTP cyclohydrolase II: ribBA.
Step 6: 5-Amino-6-(1-D-ribitylamino)uracil + L-3,4-Dihydroxybutan-2-one 4-phosphate => 6,7-Dimethyl-8-(D-ribityl)lumazine. 5-Amino-6-(1-D-ribitylamino)uracil + L-3,4-Dihydroxybutan-2-one 4-phosphate <=> 6,7-Dimethyl-8-(D-ribityl)lumazine + 2 H2O + Orthophosphate (R04457, EC 2.5.1.78). Catalysed by 6,7-dimethyl-8-ribityllumazine synthase: ribH1 (SPHFLASMR4Y_02698).
Step 7: 6,7-Dimethyl-8-(D-ribityl)lumazine => Riboflavin. 2 6,7-Dimethyl-8-(D-ribityl)lumazine <=> Riboflavin + 5-Amino-6-(1-D-ribitylamino)uracil (R00066, EC 2.5.1.9). Catalysed by riboflavin synthase: ribE (SPHFLASMR4Y_02415).
Step 8: Riboflavin => FMN. ATP + Riboflavin <=> ADP + FMN (R00549, EC 2.7.1.26). Catalysed by riboflavin kinase / FMN adenylyltransferase: ribF (SPHFLASMR4Y_01536).
Step 9: FMN => FAD. ATP + FMN <=> Diphosphate + FAD (R00161, EC 2.7.7.2). Catalysed by riboflavin kinase / FMN adenylyltransferase: ribF.

## Further reactions
- FMN => Reduced FMN. Reduced FMN + NADP+ <=> FMN + NADPH + H+ (R05706, EC 1.5.1.38). Catalysed by FMN reductase: azo1 (SPHFLASMR4Y_02324).
- Dimethylallyl diphosphate => Dimethylallyl phosphate. Dimethylallyl diphosphate + H2O <=> Dimethylallyl phosphate + Orthophosphate (R12896, EC 3.6.1.-). Catalysed by ADP-ribose diphosphatase: act (SPHFLASMR4Y_01356).

Name of this pathway: Riboflavin metabolism - Sphingorhabdus sp. SMR4y
KEGG pathway sfla00740
Class: Metabolism > Metabolism of cofactors and vitamins
